bin_216 (David-Lee86/min-com-choc): UMP biosynthesis II
Organism: an organism or community that the file does not name
6 reactions and 9 genes.

- 2 ATP + L-glutamine + hydrogencarbonate + H2O -> L-glutamate + carbamoyl phosphate + 2 ADP + phosphate + 2 H+ in the cytosol. Carbon-dioxide:L-glutamine amido-ligase (ADP-forming,, encoded by (bin_216_contig8_5220_8408_-) or (bin_216_contig8_8401_9486_-).
- L-aspartate + carbamoyl phosphate -> H+ + N-carbamoyl-L-aspartate + phosphate in the cytosol. Carbamoyl-phosphate:L-aspartate carbamoyltransferase, encoded by (bin_216_contig8_10774_11409_-) or (bin_216_contig8_11433_11726_-).
- H+ + N-carbamoyl-L-aspartate -> (S)-dihydroorotate + H2O in the cytosol. (S)-Dihydroorotate amidohydrolase, encoded by bin_216_contig8_9489_10772_-.
- (S)-dihydroorotate + fumarate -> orotate + succinate in the cytosol. (S)-Dihydroorotate:oxygen oxidoreductase, encoded by bin_216_contig8_4223_5170_-.
- 5-phospho-α-D-ribose 1-diphosphate + orotate -> orotidine 5'-phosphate + diphosphate in the cytosol. Orotidine-5'-phosphate:pyrophosphate phosphoribosyltransferase, encoded by bin_216_contig8_2888_3508_-.
- H+ + orotidine 5'-phosphate -> CO2 + UMP in the cytosol. Orotidine-5'-phosphate carboxy-lyase, encoded by (bin_216_contig8_3511_3759_-) or (bin_216_contig8_3774_4223_-).

Genes: bin_216_contig8_10774_11409_-, bin_216_contig8_11433_11726_-, bin_216_contig8_4223_5170_-, bin_216_contig8_2888_3508_-, bin_216_contig8_9489_10772_-, bin_216_contig8_5220_8408_-, bin_216_contig8_8401_9486_-, bin_216_contig8_3511_3759_-, bin_216_contig8_3774_4223_-